One subsystem of Gut microbiome atlas model msp_0256, a genome-scale metabolic model of Bacteroides sp. CAG:462 & sp. Marseille-P3684 (metagenomic species pangenome msp_0256): 8 reactions.
The model file names no subsystems; reactions are grouped by the subsystem or pathway that their identifiers have in BiGG, VMH, KEGG or MetaCyc, so a group may be only a fragment of its pathway.

reaction | equation | compartment | EC | gene rule | PMID
L-Tryotophan indole-lyase (deaminating) | H2O + L-Tryptophan -> NH3 + Pyruvate + indol | cytosol | 4.1.99.1 | - | -
N-Formylanthranilate amidohydrolase | H2O + Formylanthranilate <-> Formate + H+ + Anthranilate | cytosol | 3.5.1.9 | - | -
N-Formyl-L-kynurenine amidohydrolase | H2O + N-Formylkynurenine <-> Formate + H+ + L-Kynurenine | cytosol | 3.5.1.9 | - | -
Aryl-formylamine amidohydrolase | H2O + 5-Hydroxy-N-formylkynurenine <-> Formate + H+ + 5-Hydroxykynurenine | cytosol | 3.5.1.9 | - | -
2-Oxoadipate:lipoamde 2-oxidoreductase(decarboxylating and | NAD + CoA + 2-Oxoadipate -> NADH + CO2 + Glutaryl-CoA | cytosol | 1.2.4.2, 1.8.1.4, 2.3.1.61 | - | -
3-Indoleacetonitrile aminohydrolase | 2 H2O + 3-Indoleacetonitrile <-> NH3 + Indoleacetate | cytosol | 3.5.5.1 | - | -
Indole-3-acetamide amidohydrolase | H2O + Indole-3-acetamide -> NH3 + Indoleacetate | cytosol | 3.5.1.4 | - | -
2-Amino-3-carboxymuconate semialdehyde carboxy-lyase | 2 H+ + 2-Amino-3-carboxymuconate semialdehyde <-> CO2 + 2-Aminomuconate semialdehyde | cytosol | 4.1.1.45 | - | -

Subsystem: Tryptophan metabolism